1965555.0 (lanl/friendlyNets): Pantothenate and CoA biosynthesis
Organism: Lachnoclostridium sp. An131
15 reactions and 8 genes.
The model file names no subsystems; reactions are grouped by the subsystem or pathway that their identifiers have in BiGG, VMH, KEGG or MetaCyc, so a group may be only a fragment of its pathway.

- PAN + ATP => ADP + H+ + 4-phosphopantothenate in the cytosol. ATP:pantothenate 4'-phosphotransferase (EC 2.7.1.33), encoded by WP_087163464.1 or WP_087163796.1.
- CTP + L-Cysteine + 4-phosphopantothenate => (R)-4'-Phosphopantothenoyl-L-cysteine + PPi + CMP + 2 H+ in the cytosol. (R)-4'-Phosphopantothenate:L-cysteine ligase (EC 6.3.2.5), encoded by WP_087163466.1.
- H+ + (R)-4'-Phosphopantothenoyl-L-cysteine => CO2 + Phosphopantetheine in the cytosol. N-[(R)-4'-Phosphopantothenoyl]-L-cysteine carboxy-lyase (EC 4.1.1.36), encoded by WP_087163466.1.
- Phosphopantetheine + ATP => PPi + Dephospho-CoA in the cytosol. ATP:pantetheine-4'-phosphate adenylyltransferase (EC 2.7.7.3), encoded by WP_087165294.1.
- Dephospho-CoA + ATP => ADP + CoA + H+ in the cytosol. ATP:dephospho-CoA 3'-phosphotransferase (EC 2.7.1.24), encoded by WP_087164810.1.
- ATP + L-Cysteine + 4-phosphopantothenate => PPi + AMP + 2 H+ + (R)-4'-Phosphopantothenoyl-L-cysteine in the cytosol. (R)-4'-Phosphopantothenate:L-cysteine ligase (EC 6.3.2.5, 6.3.2.51), encoded by WP_087163466.1.
- N-Pantothenoylcysteine + ATP => ADP + H+ + (R)-4'-Phosphopantothenoyl-L-cysteine in the cytosol. ATP:pantothenate 4'-phosphotransferase (EC 2.7.1.33), encoded by WP_087163464.1 or WP_087163796.1.
- Pantoate + NADP <=> 2-Dehydropantoate + NADPH + H+ in the cytosol. (R)-Pantoate:NADP+ 2-oxidoreductase (EC 1.1.1.169), encoded by WP_087164944.1.
- Pantetheine + ATP => ADP + H+ + Phosphopantetheine in the cytosol. ATP:pantothenate 4'-phosphotransferase (EC 2.7.1.33, 2.7.1.34), encoded by WP_087163464.1 or WP_087163796.1.
- ALCTT + NADPH + H+ <=> NADP + 2,3-Dihydroxy-isovalerate in the cytosol. 2,3-Dihydroxy-3-methylbutanoate:NADP+ oxidoreductase (isomerizing) (EC 1.1.1.86), encoded by WP_087164899.1.
- 2,3-Dihydroxy-isovalerate => 3-Methyl-2-oxobutanoate + H2O in the cytosol. 2,3-Dihydroxy-3-methylbutanoate hydro-lyase (EC 4.2.1.9), encoded by WP_087165256.1.
- H2O + 3-Methyl-2-oxobutanoate + 5-10-Methylenetetrahydrofolate => Tetrahydrofolate + 2-Dehydropantoate in the cytosol. 5,10-Methylenetetrahydrofolate:3-methyl-2-oxobutanoate hydroxymethyltransferase (EC 2.1.2.11), no gene assigned.
- CoA + apo-ACP => Adenosine 3-5-bisphosphate + ACP in the cytosol. CoA:apo-[acyl-carrier-protein] pantetheinephosphotransferase (EC 2.7.8.-, 2.7.8.7), no gene assigned.
- ATP + Pantoate => ADP + H+ + (2R)-2-hydroxy-3,3-dimethyl-4-(phosphonatooxy)butanoate in the cytosol. ATP:(R)-pantoate 4-phosphotransferase (EC 2.7.1.169), no gene assigned.
- (2R)-2-hydroxy-3,3-dimethyl-4-(phosphonatooxy)butanoate + ATP + beta-Alanine => PPi + AMP + 2 H+ + 4-phosphopantothenate in the cytosol. (R)-4-phosphopantoate:beta-alanine ligase (AMP-forming) (EC 6.3.2.36), no gene assigned.